Tryptophan metabolism in Cellulophaga algicola DSM 14237
Subsystem of KBase model GCF_000186265.1, a genome-scale metabolic model of Cellulophaga algicola DSM 14237. It holds 7 reactions and 5 genes.
The model file names no subsystems; reactions are grouped by the subsystem or pathway that their identifiers have in BiGG, VMH, KEGG or MetaCyc, so a group may be only a fragment of its pathway.

- NADPH + O2 + H+ + L-Kynurenine → H2O + NADP + 3-Hydroxy-L-kynurenine in the cytosol. L-Kynurenine,NADPH:oxygen oxidoreductase (3-hydroxylating) (EC 1.14.13.9), encoded by CELAL_RS11410. KEGG R01960.
- H2O + 3-Hydroxy-L-kynurenine → L-Alanine + H+ + 3-Hydroxyanthranilate in the cytosol. 3-Hydroxy-L-kynurenine hydrolase (EC 3.7.1.3), encoded by CELAL_RS11380. KEGG R02668.
- O2 + 3-Hydroxyanthranilate → H+ + 2-Amino-3-carboxymuconate semialdehyde in the cytosol. 3-Hydroxyanthranilate:oxygen 3,4-oxidoreductase (decyclizing) (EC 1.13.11.6), encoded by CELAL_RS06100. KEGG R02665.
- 2-Amino-3-carboxymuconate semialdehyde → H2O + Quinolinate in the cytosol. rxn02989, encoded by CELAL_RS06100. KEGG R04293.
- L-Tryptophan + H+ → CO2 + Tryptamine in the cytosol. L-Tryptophan decarboxy-lyase (EC 4.1.1.105, 4.1.1.28), encoded by CELAL_RS13115. KEGG R00685.
- H+ + Indolepyruvate → CO2 + Indoleacetaldehyde in the cytosol. 3-(indol-3-yl)pyruvate carboxy-lyase [(2-indol-3-yl)acetaldehyde-forming] (EC 4.1.1.43, 4.1.1.74), encoded by CELAL_RS13115. KEGG R01974.
- O2 + L-Tryptophan → N-Formylkynurenine in the cytosol. L-tryptophan:oxygen 2,3-oxidoreductase (decyclizing) (EC 1.13.11.11, 1.13.11.52), encoded by CELAL_RS05915. KEGG R00678.